# Cardiolipin Biosynthesis CL(i-12:0/i-13:0/i-16:0/17:0) (PW390439)

Organism: Homo sapiens
Category: Metabolic

## Description
Cardiolipin (CL) is an important component of the inner mitochondrial membrane where it constitutes about 20% of the total lipid composition. It is essential for the optimal function of numerous enzymes that are involved in mitochondrial energy metabolism (Wikipedia). Cardiolipin biosynthesis occurs mainly in the mitochondria, but there also exists an alternative synthesis route for CDP-diacylglycerol that takes place in the endoplasmic reticulum. This second route may supplement this pathway. All membrane-localized enzymes are coloured dark green in the image. First, dihydroxyacetone phosphate (or glycerone phosphate) from glycolysis is used by the cytosolic enzyme glycerol-3-phosphate dehydrogenase [NAD(+)] to synthesize sn-glycerol 3-phosphate. Second, the mitochondrial outer membrane enzyme glycerol-3-phosphate acyltransferase esterifies an acyl-group to the sn-1 position of sn-glycerol 3-phosphate to form 1-acyl-sn-glycerol 3-phosphate (lysophosphatidic acid or LPA). Third, the enzyme 1-acyl-sn-glycerol-3-phosphate acyltransferase converts LPA into phosphatidic acid (PA or 1,2-diacyl-sn-glycerol 3-phosphate) by esterifying an acyl-group to the sn-2 position of the glycerol backbone. PA is then transferred to the inner mitochondrial membrane to continue cardiolipin synthesis. Fourth, magnesium-dependent phosphatidate cytidylyltransferase catalyzes the conversion of PA into CDP-diacylglycerol. Fifth, CDP-diacylglycerol--glycerol-3-phosphate 3-phosphatidyltransferase synthesizes phosphatidylglycerophosphate (PGP). Sixth, phosphatidylglycerophosphatase and protein-tyrosine phosphatase dephosphorylates PGP to form phosphatidylglycerol (PG). Last, cardiolipin synthase catalyzes the synthesis of cardiolipin by transferring a phosphatidyl group from a second CDP-diacylglycerol to PG. It requires a divalent metal cation cofactor.

## Reactions among these elements
1. Dihydroxyacetone phosphate + NADH => Glycerol 3-phosphate + NAD; catalyst: Glycerol-3-phosphate dehydrogenase [NAD(+)], cytoplasmic (GPD1)
2. Isododecanoyl-CoA + Glycerol 3-phosphate => Coenzyme A + LysoPA(i-12:0/0:0); catalyst: Glycerol-3-phosphate acyltransferase (GPAM)
3. LysoPA(i-12:0/0:0) + Isotridecanoyl-CoA => PA(i-12:0/i-13:0) + Coenzyme A; catalyst: 1-Acyl-sn-glycerol-3-phosphate acyltransferase epsilon (AGPAT5)
4. Cytidine triphosphate + PA(i-12:0/i-13:0) => Pyrophosphate + CDP-DG(i-12:0/i-13:0); catalyst: Phosphatidate cytidylyltransferase 2 (CDS2)
5. CDP-DG(i-12:0/i-13:0) + Glycerol 3-phosphate => PGP(i-12:0/i-13:0) + Cytidine monophosphate; catalyst: CDP-diacylglycerol--glycerol-3-phosphate 3-phosphatidyltransferase, mitochondrial (PGS1)

## Proteins
Glycerol-3-phosphate dehydrogenase [NAD(+)], cytoplasmic (GPD1, P21695); 1-Acyl-sn-glycerol-3-phosphate acyltransferase epsilon (AGPAT5, Q9NUQ2); Phosphatidate cytidylyltransferase 2 (CDS2, O95674); CDP-diacylglycerol--glycerol-3-phosphate 3-phosphatidyltransferase, mitochondrial (PGS1, Q32NB8); Phosphatidylglycerophosphatase and protein-tyrosine phosphatase 1 (PTPMT1, Q8WUK0); Cardiolipin synthase (CRLS1, Q9UJA2); Glycerol-3-phosphate acyltransferase

## Genes in the diagram
GPAM

## Metabolites
CDP-DG(i-12:0/i-13:0); Coenzyme A; Cytidine monophosphate; Cytidine triphosphate; Dihydroxyacetone phosphate; Glycerol 3-phosphate; Hydrogen Ion; Isododecanoyl-CoA; Isotridecanoyl-CoA; LysoPA(i-12:0/0:0); NAD; NADH; PA(i-12:0/i-13:0); PG(16:0/16:0); PGP(i-12:0/i-13:0); Phosphate; Pyrophosphate; Water

## References
PMID 16678169, PMID 21173190, PMID 22409430, PMID 16460752